SRR9222101.asm1 (Gibbons-Lab/2021_microbiome_course_data): Pyrimidine catabolism
Organism: an organism or community that the file does not name
5 reactions and 3 genes.
The model file names no subsystems; reactions are grouped by the subsystem or pathway that their identifiers have in BiGG, VMH, KEGG or MetaCyc, so a group may be only a fragment of its pathway.

- 5,6-dihydrouracil + H2O => N-Carbamoyl-beta-alanine + H+ in the cytosol. Dihydropyrimidinase (5,6-dihydrouracil) (EC 3.5.2.2), encoded by k141_77_451.
- 5,6-Dihydrothymine + H2O => 3-Ureidoisobutyrate + H+ in the cytosol. Dihydropyrimidinase (dihydrothymine) (EC 3.5.2.2), encoded by k141_77_451.
- 3-Ureidoisobutyrate + H2O + 2 H+ => D-3-Amino-isobutanoate + CO2 + Ammonium in the cytosol. Beta-ureidopropionase (D-3-amino-isobutanoate forming), no gene assigned.
- 5,6-dihydrouracil + Nicotinamide adenine dinucleotide phosphate <=> H+ + Nicotinamide adenine dinucleotide phosphate - reduced + Uracil in the cytosol. Dihydrouracil dehydrogenase (NADP) (EC 1.3.1.2), encoded by k141_77_81 or (k141_77_447 and k141_77_81).
- 5,6-Dihydrothymine + Nicotinamide adenine dinucleotide phosphate <=> H+ + Nicotinamide adenine dinucleotide phosphate - reduced + Thymine in the cytosol. Dihydrothymin dehydrogenase (NADP) (EC 1.3.1.2), encoded by k141_77_81 or (k141_77_447 and k141_77_81).